Nucleotide Metabolism in an organism or community that the file does not name
Subsystem of P3_G9 (Mvgnu/glyclact), a genome-scale metabolic model of an organism or community that the file does not name. It holds 37 reactions and 10 genes.
The model file names no subsystems; reactions are grouped by the subsystem or pathway that their identifiers have in BiGG, VMH, KEGG or MetaCyc, so a group may be only a fragment of its pathway.

1. Adenylate kinase (Inorganic triphosphate) (ADK2), EC 2.7.4.3
   AMP + Inorganic triphosphate <-> ADP + Diphosphate  (cytosol)
   Genes: FAFGDGMC_06095

2. Adenylate kinase (Inorganic triphosphate) (ADK2_1)
   AMP + Inorganic triphosphate <-> ADP + Diphosphate  (cytosol)
   Genes: FAFGDGMC_06095

3. ADPribose diphosphatase (ADPRDP_1)
   ADPribose + H2O -> AMP + Alpha-D-Ribose 5-phosphate + 2 H+  (cytosol)
   Genes: FAFGDGMC_05840

4. DTTP cytidine 5'-phosphotransferase (CDDTPP)
   Cytidine + DTTP <-> CMP + DTDP + H+  (cytosol)
   Genes: FAFGDGMC_00772

5. NAD kinase dTTP (NADKd)
   DTTP + Nicotinamide adenine dinucleotide <-> DTDP + Nicotinamide adenine dinucleotide phosphate + H+  (cytosol)
   Genes: FAFGDGMC_05266

6. CTP synthase  NH3 (CTPS1), EC 6.3.4.2
   ATP + Ammonium + UTP -> ADP + CTP + 2 H+ + Phosphate  (cytosol)
   Genes: FAFGDGMC_06462

7. Cytidine kinase (ATP) (CYTDK1_1)
   ATP + Cytidine -> ADP + CMP + H+  (cytosol)
   Genes: FAFGDGMC_00772

8. Cytidine kinase (GTP) (CYTDK2_1)
   Cytidine + GTP -> CMP + GDP + H+  (cytosol)
   Genes: FAFGDGMC_00772

9. Cytidylate kinase (dCMP,dGTP) (CYTK11_1)
   Cytidine + DGTP <-> CMP + DGDP + H+  (cytosol)
   Genes: FAFGDGMC_00772

10. DATP cytidine 5'-phosphotransferase (DACTPP)
   Cytidine + DATP -> CMP + DADP + H+  (cytosol)
   Genes: FAFGDGMC_00772

11. DATP uridine 5'-phosphotransferase (DAUPP)
   DATP + Uridine -> DADP + UMP + H+  (cytosol)
   Genes: FAFGDGMC_00772

12. DCTP cytidine 5'-phosphotransferase (DCPP)
   Cytidine + DCTP -> CMP + DCDP + H+  (cytosol)
   Genes: FAFGDGMC_00772

13. DGTP uridine 5'-phosphotransferase (DGUPP)
   DGTP + Uridine -> DGDP + UMP + H+  (cytosol)
   Genes: FAFGDGMC_00772

14. DTTP uridine 5'-phosphotransferase (DTUPP)
   DTTP + Uridine -> DTDP + UMP + H+  (cytosol)
   Genes: FAFGDGMC_00772

15. DUTP cytidine 5'-phosphotransferase (DUCYTP)
   Cytidine + DUTP -> CMP + DUDP + H+  (cytosol)
   Genes: FAFGDGMC_00772

16. DUTP uridine 5'-phosphotransferase (DUUPP)
   DUTP + Uridine -> DUDP + UMP + H+  (cytosol)
   Genes: FAFGDGMC_00772

17. 5-Methylcytosine aminohydrolase (MCSNAH), EC 3.5.4.1
   5-Methylcytosine + H2O + H+ -> Ammonium + Thymine  (cytosol)
   Genes: FAFGDGMC_04505 or FAFGDGMC_06375

18. Nucleoside triphosphate pyrophosphorylase (ditp) (NTPP10_1)
   DITP(4-) + H2O -> DIMP C10H12N4O7P + Diphosphate + H+  (cytosol)
   Genes: FAFGDGMC_04945

19. Nucleoside triphosphate pyrophosphorylase (xtp) (NTPP11_1)
   H2O + XTP -> Diphosphate + Xanthosine 5'-phosphate + H+  (cytosol)
   Genes: FAFGDGMC_04945

20. Nucleoside triphosphate pyrophosphorylase (dgtp) (NTPP1_1)
   DGTP + H2O -> DGMP + Diphosphate + H+  (cytosol)
   Genes: FAFGDGMC_04945

21. Nucleoside triphosphate pyrophosphorylase (gtp) (NTPP2_1)
   GTP + H2O -> GMP + Diphosphate + H+  (cytosol)
   Genes: FAFGDGMC_04945

22. Nucleoside triphosphate pyrophosphorylase (utp) (NTPP8_1)
   H2O + UTP -> Diphosphate + UMP + H+  (cytosol)
   Genes: FAFGDGMC_04945

23. Nucleoside triphosphate pyrophosphorylase (itp) (NTPP9_1)
   H2O + ITP -> IMP + Diphosphate + H+  (cytosol)
   Genes: FAFGDGMC_04945

24. Purine-nucleoside phosphorylase (Deoxyguanosine) (PUNP4_1)
   Deoxyguanosine + Phosphate <-> 2-Deoxy-D-ribose 1-phosphate + Guanine  (cytosol)

25. Deoxyuridine phosphorylase (DURIPP_1)
   Deoxyuridine + Phosphate <-> 2-Deoxy-D-ribose 1-phosphate + Uracil  (cytosol)
   Genes: FAFGDGMC_05830

26. Purine-nucleoside phosphorylase (Deoxyinosine) (PUNP6_1)
   Deoxyinosine + Phosphate <-> 2-Deoxy-D-ribose 1-phosphate + Hypoxanthine  (cytosol)

27. Pyrimidine-nucleoside phosphorylase (cytosine) (PYNP1_1)
   Cytidine + Phosphate <-> Cytosine + Alpha-D-Ribose 1-phosphate  (cytosol)
   Genes: FAFGDGMC_05830

28. Pyrimidine-nucleoside phosphorylase (uracil) (PYNP2r_1)
   Phosphate + Uridine -> Alpha-D-Ribose 1-phosphate + Uracil  (cytosol)
   Genes: FAFGDGMC_05830

29. Thymidine kinase (ATP:thymidine) (TMDK1_1)
   ATP + Thymidine -> ADP + DTMP + H+  (cytosol)
   Genes: FAFGDGMC_01506

30. UTP cytidine 5'-phosphotransferase (UCPP)
   Cytidine + UTP -> CMP + UDP + H+  (cytosol)
   Genes: FAFGDGMC_00772

31. DCTP uridine 5'-phosphotransferase (UDCTPP)
   DCTP + Uridine -> DCDP + UMP + H+  (cytosol)
   Genes: FAFGDGMC_00772

32. UTP uridine 5'-phosphotransferase (UDUPP)
   Uridine + UTP -> UDP + UMP + H+  (cytosol)
   Genes: FAFGDGMC_00772

33. Uridine kinase (ATP:Uridine) (URIK1_1)
   ATP + Uridine -> ADP + UMP + H+  (cytosol)
   Genes: FAFGDGMC_00772

34. Uridine kinase (GTP:Uridine) (URIK2_1)
   GTP + Uridine -> GDP + UMP + H+  (cytosol)
   Genes: FAFGDGMC_00772

35. Uridine kinase (ITP:Uridine) (URIK3_1)
   ITP + Uridine -> IDP + UMP + H+  (cytosol)
   Genes: FAFGDGMC_00772

36. Deoxyuridine kinase (ATP:Deoxyuridine) (DURIK1_1)
   ATP + Deoxyuridine -> ADP + DUMP + H+  (cytosol)
   Genes: FAFGDGMC_01506

37. 5'-nucleotidase (dUMP) (NTD1_1)
   DUMP + H2O -> Deoxyuridine + Phosphate  (cytosol)
   Genes: FAFGDGMC_01506